One subsystem of Lactobacillus_delbrueckii_subsp_bulgaricus_ATCC_BAA_365 (opencobra/cobratoolbox), a genome-scale metabolic model of Lactobacillus delbrueckii: 3 reactions.

- Dimethylallyl diphosphate + Isopentenyl diphosphate => Diphosphate + Geranyl diphosphate in the cytosol. dimethylallyltranstransferase (EC 2.5.1.1), no gene assigned.
- Isopentenyl diphosphate + Geranyl diphosphate => Diphosphate + Farnesyl diphosphate in the cytosol. geranyltranstransferase (EC 2.5.1.10), no gene assigned.
- CoA + 2 NADP+ + (R)-mevalonate <=> 2 H+ + 2 NADPH + Hydroxymethylglutaryl-CoA in the cytosol. (R)-Mevalonate:NADP+ oxidoreductase (CoA acylating) Biosynthesis of steroids EC:1.1.1.34, no gene assigned.

Subsystem: Cholesterol metabolism